Alanine, aspartate and glutamate metabolism in an organism or community that the file does not name
Subsystem of AAA041L13_SEED_model (joshamilton/Hamilton_acI_2017), a genome-scale metabolic model of an organism or community that the file does not name. It holds 5 reactions and 8 genes.
The model file names no subsystems; reactions are grouped by the subsystem or pathway that their identifiers have in BiGG, VMH, KEGG or MetaCyc, so a group may be only a fragment of its pathway.

1. L-Glutamate:ammonia ligase (ADP-forming), EC 6.3.1.2
   ATP + NH3 + L-Glutamate => H+ + Phosphate + L-Glutamine + ADP  (cytosol_0)
   Genes: AAA041L13_CDS_1669 or AAA041L13_CDS_1834

2. L-Glutamate:NADP+ oxidoreductase (transaminating), EC 1.4.1.13
   NADP + 2 L-Glutamate <=> H+ + 2-Oxoglutarate + L-Glutamine + NADPH  (cytosol_0)
   Genes: AAA041L13_CDS_1566 and AAA041L13_CDS_1565

3. L-Citrulline:L-aspartate ligase (AMP-forming), EC 6.3.4.5
   ATP + L-Aspartate + Citrulline <=> AMP + L-Argininosuccinate + PPi  (cytosol_0)
   Genes: AAA041L13_CDS_1515

4. N-(L-Argininosuccinate) arginie-lyase, EC 4.3.2.1
   L-Argininosuccinate <=> Fumarate + L-Arginine  (cytosol_0)
   Genes: AAA041L13_CDS_2069

5. L-Alanine:NAD+ oxidoreductase (deaminating), EC 1.4.1.1
   H2O + NAD + L-Alanine <=> H+ + Pyruvate + NH3 + NADH  (cytosol_0)
   Genes: AAA041L13_CDS_1778 or AAA041L13_CDS_2057